AGORA2 Acinetobacter calcoaceticus NIPH 13: Biotin metabolism
Organism: Acinetobacter calcoaceticus NIPH 13
15 reactions and 8 genes.

1. 8-amino-7-oxononanoate synthase (AOXSr), EC 2.3.1.47
   L-alanine + proton + Pimeloyl-CoA <=> 8-Amino-7-oxononanoate + Carbon dioxide + Coenzyme A  (cytosol)

2. adenosylmethionine-8-amino-7-oxononanoate transaminase (AMAOTr), EC 2.6.1.62
   8-Amino-7-oxononanoate + S-Adenosyl-L-methionine <=> S-Adenosyl-4-methylthio-2-oxobutanoate + 7,8-Diaminononanoate  (cytosol)
   Genes: 1217654.3.1585.peg

3. dethiobiotin synthase (DBTS), EC 6.3.3.3
   ATP + Carbon dioxide + 7,8-Diaminononanoate => ADP + Dethiobiotin + 3 proton + hydrogenphosphate  (cytosol)
   Genes: 1217654.3.1588.peg

4. Biotin synthase (BTS4), EC 2.8.1.6
   S-Adenosyl-L-methionine + Dethiobiotin + Sulfur => Biotin + 5-Deoxyadenosine + proton + L-methionine  (cytosol)
   Genes: 1217654.3.2427.peg

5. biotin-carboxyl-carrier-protein:carbon-dioxide ligase (ADP-forming) (BTNCLi)
   Holocarboxylase (biotin covalent bound to Lys residue of apoC) + ATP + Bicarbonate => ADP + Carboxybiotin-carboxyl-carrier protein + proton + hydrogenphosphate  (cytosol)
   Genes: unknown genes and (F997_RS15035 or F997_RS11040) and (F997_RS11040 or F997_RS15040)) or WP_004640286.1

6. Malonyl-CoA methyltransferase BioC (MALCOAMT), EC 2.1.1.197
   S-Adenosyl-L-methionine + Malonyl-CoA => S-Adenosyl-L-homocysteine + Malonyl-CoA methyl ester  (cytosol)

7. Malonyl-CoA condensation catalyzed by FabH (MALCOACD)
   proton + Malonyl-[acyl-carrier protein] + Malonyl-CoA methyl ester => 3-ketoglutaryl-ACP methyl ester + Carbon dioxide + Coenzyme A  (cytosol)

8. 3-ketoacyl-ACP-reductase (FabG) (3OAACPR1)
   3-ketoglutaryl-ACP methyl ester + proton + Nicotinamide adenine dinucleotide phosphate - reduced => 3-hydroxyglutaryl-ACP methyl ester + Nicotinamide adenine dinucleotide phosphate  (cytosol)

9. 3-hydroxyacyl-ACP-dehydratase (FabZ) (3HACPR1)
   3-hydroxyglutaryl-ACP methyl ester => Enoylglutaryl-ACP methyl ester + Water  (cytosol)

10. Enoyl-ACP-reductase (FabI) (EACPR1)
   Enoylglutaryl-ACP methyl ester + proton + Nicotinamide adenine dinucleotide phosphate - reduced => Glutaryl-ACP methyl ester + Nicotinamide adenine dinucleotide phosphate  (cytosol)

11. Glutaryl-ACP condensation catalyzed by FabB or FabF (GACPCD)
   Glutaryl-ACP methyl ester + proton + Malonyl-[acyl-carrier protein] => 3-ketopimeloyl-ACP methyl ester + acyl carrier protein + Carbon dioxide  (cytosol)

12. 3-ketoacyl-ACP-reductase (FabG) (3OAACPR2)
   3-ketopimeloyl-ACP methyl ester + proton + Nicotinamide adenine dinucleotide phosphate - reduced => 3-hydroxypimeloyl-ACP methyl ester + Nicotinamide adenine dinucleotide phosphate  (cytosol)

13. 3-hydroxyacyl-ACP-dehydratase (FabZ) (3HACPR2)
   3-hydroxypimeloyl-ACP methyl ester => Enoylpimeloyl-ACP methyl ester + Water  (cytosol)

14. Enoyl-ACP-reductase (FabI) (EACPR2)
   Enoylpimeloyl-ACP methyl ester + proton + Nicotinamide adenine dinucleotide phosphate - reduced => Nicotinamide adenine dinucleotide phosphate + Pimeloyl-ACP methyl ester  (cytosol)

15. Cleavage of ester from pimeloyl-ACP methyl ester (BioH) (PMACPME), EC 3.1.1.85
   Water + Pimeloyl-ACP methyl ester => proton + methanol + Pimeloyl-ACP  (cytosol)
   Genes: 1217654.3.1584_4.peg

Genes: 1217654.3.1585.peg, F997_RS15035, F997_RS11040, F997_RS15040, WP_004640286.1, 1217654.3.2427.peg, 1217654.3.1588.peg, 1217654.3.1584_4.peg